Miscellaneous in Salmonella enterica subsp enterica serovar Anatum str 06 0532
Subsystem of AGORA2 Salmonella enterica subsp enterica serovar Anatum str 06 0532, a genome-scale metabolic model of Salmonella enterica subsp enterica serovar Anatum str 06 0532, version 2.01. It holds 16 reactions and 27 genes.

reaction | equation | compartment | EC | gene rule | PMID
AAPAT: ADP:alpha-D-aldose-1-phosphate adenylyltransferase | ADP + beta-L-Aldose 1-phosphate ⇌ ADP-aldose + phosphate | cytosol | - | WP_001092255.1 | -
AMDH: Amide hydrolase | Amide + H2O ⇌ R total + Ammonium | cytosol | - | L089_RS0102045 or WP_000800208.1 | -
CSDPGS: cyclic 2,3-diphosphoglycerate synthase | 2,3-bisphosphonato-D-glycerate(5-) + ATP + H+ ⇌ ADP + Cyclic 2,3-bisphospho-D-glycerate + phosphate | cytosol | - | WP_001219245.1 or L089_RS0121245 | -
GLYALDPP: D-Glyceraldehyde 3-phosphate phosphatase | L-arginine + Glyceraldehyde 3-phosphate ⇌ H+ + L-N2-(2-Carboxyethyl)arginine + phosphate | cytosol | - | L089_RS0106285 or WP_000357288.1 | -
H2CO3D: Carboxylic Acid Dissociation | CO2 + H2O ⇌ H+ + Bicarbonate | cytosol | 4.2.1.1 | L089_RS0108235 or WP_000651591.1 | -
HMR_9492: Peptidylproline Cis-Trans-Isomerase | Peptidylproline-(Omega=0) ⇌ Peptidylproline-(Omega=180) | cytosol | 5.2.1.8 | WP_024155527.1 or WP_000861341.1 | -
HMR_9522: Aminoacyl-tRNA Aminoacylhydrolase | N-Substituted-Aminoacyl-tRNA + H2O → N-Substituted-Amino-Acid + tRNA | cytosol | 3.1.1.29 | L089_RS0101270 | -
OACL: 2-Oxo-acid carboxy-lyase | 2-Oxocarboxylate + H+ ⇌ Aldehyde + CO2 | cytosol | - | L089_RS0106635 | -
POHNADOR: primary_alcohol:NAD+ oxidoreductase | Primary alcohol + NAD+ ⇌ Aldehyde + H+ + NADH | cytosol | - | L089_RS0117540 or L089_RS0116590 or L089_RS0105025 or WP_000864924.1 or WP_000152557.1 | -
OHNADOR: alcohol:NAD+ oxidoreductase | 2-Hydroxymethylnaphthalene + NAD+ ⇌ 2-Naphthaldehyde + H+ + NADH | cytosol | - | WP_000152557.1 or L089_RS0116590 or L089_RS0117540 or WP_000864924.1 or L089_RS0105025 | -
OHOR: alcohol:NAD+ oxidoreductase | 1-Hydroxymethylnaphthalene + NAD+ ⇌ 1-Naphthaldehyde + H+ + NADH | cytosol | - | L089_RS0117540 or L089_RS0116590 or L089_RS0105025 or WP_000864924.1 or WP_000152557.1 | -
OPMEPH: Orthophosphoric-monoester phosphohydrolase (alkaline optimum) | H2O + Phosphate monoester ⇌ H+ + alcohol + phosphate | cytosol | - | WP_023243347.1 or WP_000217910.1 | -
PDT: NAD+:peptide-diphthamide N-(ADP-D-ribosyl)transferase | NAD+ + Peptide diphthamide ⇌ H+ + Nicotinamide + Peptide N-(ADP-D-ribosyl)diphthamide | cytosol | - | WP_000477839.1 or L089_RS0104545 | -
PPH: [Acetyl-CoA carboxylase] phosphate phosphohydrolase | [Acetyl-CoA carboxylase] phosphate + H2O ⇌ [Acetyl-CoA carboxylase] + H+ + phosphate | cytosol | - | WP_000482226.1 | -
PRDX: Peroxidase (Multiple Substrates) | Hydrogen peroxide + methanol → formaldehyde + 2 H2O | cytosol | 1.11.1.21, 1.11.1.6, 1.11.1.7 | (L089_RS0102010 or L089_RS0119520 or WP_000019105.1) or (L089_RS0102010 or WP_000244731.1) | -
SOHOR: Secondary_alcohol:NAD+ oxidoreductase | Secondary alcohol + NAD+ ⇌ H+ + Ketone + NADH | cytosol | - | WP_000152557.1 or L089_RS0105025 or WP_000864924.1 or L089_RS0117540 or L089_RS0116590 | -

Genes: WP_001092255.1, L089_RS0102045, WP_000800208.1, WP_001219245.1, L089_RS0121245, L089_RS0106285, WP_000357288.1, L089_RS0108235, WP_000651591.1, WP_024155527.1, WP_000861341.1, L089_RS0101270, L089_RS0106635, WP_000152557.1, L089_RS0116590, L089_RS0117540, WP_000864924.1, L089_RS0105025, WP_023243347.1, WP_000217910.1, WP_000477839.1, L089_RS0104545, WP_000482226.1, L089_RS0102010, L089_RS0119520, WP_000019105.1, WP_000244731.1